EMBL GEMs Marvinbryantia formatexigens DSM 14469: Tyrosine, Tryptophan, and Phenylalanine Metabolism
Organism: Marvinbryantia formatexigens DSM 14469
21 reactions and 22 genes.
The model file names no subsystems; reactions are grouped by the subsystem or pathway that their identifiers have in BiGG, VMH, KEGG or MetaCyc, so a group may be only a fragment of its pathway.

1. 3-deoxy-D-arabino-heptulosonate 7-phosphate synthetase, EC 2.5.1.54
   D-Erythrose 4-phosphate + H2O + Phosphoenolpyruvate => 2-Dehydro-3-deoxy-D-arabino-heptonate 7-phosphate + Phosphate  (cytosol)
   Genes: WP_006864274.1

2. 3-dehydroquinate synthase, EC 4.2.3.4
   2-Dehydro-3-deoxy-D-arabino-heptonate 7-phosphate => 3-Dehydroquinate + Phosphate  (cytosol)
   Genes: WP_006861044.1

3. 3-dehydroquinate dehydratase, irreversible, EC 4.2.1.10
   3-Dehydroquinate => 3-Dehydroshikimate + H2O  (cytosol)
   Genes: WP_006860784.1

4. Shikimate dehydrogenase, EC 1.1.1.282
   3-Dehydroshikimate + H+ + Nicotinamide adenine dinucleotide phosphate - reduced <=> Nicotinamide adenine dinucleotide phosphate + Shikimate  (cytosol)
   Genes: WP_040782193.1

5. Shikimate kinase, EC 2.7.1.71
   ATP + Shikimate => ADP + H+ + Shikimate 5-phosphate  (cytosol)
   Genes: WP_006864547.1 or WP_040782081.1

6. 3-phosphoshikimate 1-carboxyvinyltransferase, EC 2.5.1.19
   Phosphoenolpyruvate + Shikimate 5-phosphate <=> 5-O-(1-Carboxyvinyl)-3-phosphoshikimate + Phosphate  (cytosol)
   Genes: WP_006862588.1

7. Chorismate synthase, EC 4.2.3.5
   5-O-(1-Carboxyvinyl)-3-phosphoshikimate => Chorismate + Phosphate  (cytosol)
   Genes: WP_006861235.1

8. Anthranilate synthase, EC 4.1.3.27
   Chorismate + L-Glutamine => Anthranilate + L-Glutamate + H+ + Pyruvate  (cytosol)
   Genes: WP_006862979.1 or WP_006862980.1 or WP_006863489.1 or (WP_006862979.1 and WP_006862980.1)

9. Anthranilate phosphoribosyltransferase, EC 2.4.2.18
   Anthranilate + 5-Phospho-alpha-D-ribose 1-diphosphate => Diphosphate + N-(5-Phospho-D-ribosyl)anthranilate  (cytosol)
   Genes: WP_006862978.1 or WP_006862979.1 or WP_006862980.1

10. Phosphoribosylanthranilate isomerase (irreversible), EC 5.3.1.24
   N-(5-Phospho-D-ribosyl)anthranilate => 1-(2-Carboxyphenylamino)-1-deoxy-D-ribulose 5-phosphate  (cytosol)
   Genes: WP_006862976.1

11. Indole-3-glycerol-phosphate synthase, EC 4.1.1.48
   1-(2-Carboxyphenylamino)-1-deoxy-D-ribulose 5-phosphate + H+ => C'-(3-Indolyl)-glycerol 3-phosphate + CO2 + H2O  (cytosol)
   Genes: WP_006862977.1

12. Tryptophan synthase (indoleglycerol phosphate), EC 4.2.1.20
   C'-(3-Indolyl)-glycerol 3-phosphate + L-Serine => Glyceraldehyde 3-phosphate + H2O + L-Tryptophan  (cytosol)
   Genes: WP_006862974.1 and WP_040784211.1

13. Tryptophan synthase (indoleglycerol phosphate), EC 4.2.1.20
   C'-(3-Indolyl)-glycerol 3-phosphate => Glyceraldehyde 3-phosphate + Indole  (cytosol)
   Genes: WP_006862974.1

14. Tryptophan synthase (indole), EC 4.2.1.20
   Indole + L-Serine => H2O + L-Tryptophan  (cytosol)
   Genes: WP_040784211.1

15. Phenylalanine transaminase, EC 2.6.1.9
   2-Oxoglutarate + L-Phenylalanine <=> L-Glutamate + Phenylpyruvate  (cytosol)
   Genes: WP_006860336.1 or WP_006864541.1 or WP_040781761.1

16. Tyrosine transaminase, EC 2.6.1.1, 2.6.1.5, 2.6.1.57
   2-Oxoglutarate + L-Tyrosine <=> 3-(4-Hydroxyphenyl)pyruvate + L-Glutamate  (cytosol)
   Genes: WP_006864541.1 or WP_040781761.1

17. Indolepyruvate ferredoxin oxidoreductase (phenylpyvurate)
   Coenzyme A + Phenylpyruvate + Ferredoxin (oxidized form 4:2) <=> CO2 + H+ + Phenylacetyl-CoA + Ferredoxin (reduced form 4:2)  (cytosol)

18. Indolepyruvate ferredoxin oxidoreductase
   Coenzyme A + Indolepyruvate + Ferredoxin (oxidized form 4:2) <=> CO2 + H+ + Ferredoxin (reduced form 4:2) + S-2-(indol-3-yl)acetyl-CoA  (cytosol)

19. Chorismate mutase, EC 5.4.99.5
   Chorismate => Prephenate  (cytosol)
   Genes: WP_006863369.1 or WP_006864235.1

20. Prephenate dehydrogenase, EC 1.3.1.12
   Nicotinamide adenine dinucleotide + Prephenate => 3-(4-Hydroxyphenyl)pyruvate + CO2 + Nicotinamide adenine dinucleotide - reduced  (cytosol)
   Genes: WP_006862588.1 or WP_006862589.1

21. Prephenate dehydratase, EC 4.2.1.91
   H+ + Prephenate => CO2 + H2O + Phenylpyruvate  (cytosol)
   Genes: WP_006864235.1

Genes: WP_006862978.1, WP_006862979.1, WP_006862980.1, WP_006863489.1, WP_006863369.1, WP_006864235.1, WP_006861235.1, WP_006864274.1, WP_006861044.1, WP_006860784.1, WP_006862977.1, WP_006860336.1, WP_006864541.1, WP_040781761.1, WP_006862588.1, WP_006862589.1, WP_006862976.1, WP_040782193.1, WP_006864547.1, WP_040782081.1, WP_006862974.1, WP_040784211.1